Valine, leucine and isoleucine biosynthesis - Sphingobium sp. RAC03
KEGG pathway sphr00290
Organism: Sphingobium sp. RAC03 (Prokaryotes > Bacteria > Alphaproteobacteria > Sphingobium)
Genes are placed on KEGG's reference pathway by orthology. The organism may not use every step.
Class: Metabolism > Amino acid metabolism

[Valine/isoleucine biosynthesis, pyruvate => valine / 2-oxobutanoate => isoleucine (module M00019, complete in this genome)]
1. Pyruvate => (S)-2-Acetolactate. (S)-2-Acetolactate + CO2 <=> 2 Pyruvate (R00226, EC 2.2.1.6). Catalysed by acetolactate synthase I/II/III large subunit: ilvB (BSY17_2593), BSY17_3719; acetolactate synthase I/III small subunit: ilvN (BSY17_2591).
2. (S)-2-Acetolactate <=> 3-Hydroxy-3-methyl-2-oxobutanoic acid (R05071, EC 1.1.1.86). Catalysed by ketol-acid reductoisomerase: ilvC (BSY17_2590).
3. 3-Hydroxy-3-methyl-2-oxobutanoic acid <=> (R)-2,3-Dihydroxy-3-methylbutanoate. (R)-2,3-Dihydroxy-3-methylbutanoate + NADP+ <=> 3-Hydroxy-3-methyl-2-oxobutanoic acid + NADPH + H+ (R04440, EC 1.1.1.86). Catalysed by ketol-acid reductoisomerase: ilvC.
Alternative to steps 2-3: (S)-2-Acetolactate => (R)-2,3-Dihydroxy-3-methylbutanoate. (R)-2,3-Dihydroxy-3-methylbutanoate + NADP+ <=> (S)-2-Acetolactate + NADPH + H+ (R04439, EC 1.1.1.86). Catalysed by ketol-acid reductoisomerase: ilvC.
4. (R)-2,3-Dihydroxy-3-methylbutanoate => 3-Methyl-2-oxobutanoic acid. (R)-2,3-Dihydroxy-3-methylbutanoate <=> 3-Methyl-2-oxobutanoic acid + H2O (R04441, EC 4.2.1.9). Catalysed by dihydroxy-acid dehydratase: ilvD (BSY17_3817).
5. 3-Methyl-2-oxobutanoic acid => L-Valine. L-Valine + 2-Oxoglutarate <=> 3-Methyl-2-oxobutanoic acid + L-Glutamate (R01214, EC 2.6.1.42). Catalysed by branched-chain amino acid aminotransferase: ilvE (BSY17_1750).
6. New starting compound: 2-Oxobutanoate => (S)-2-Aceto-2-hydroxybutanoate. Pyruvate + 2-Oxobutanoate <=> (S)-2-Aceto-2-hydroxybutanoate + CO2 (R08648, EC 2.2.1.6). Catalysed by acetolactate synthase I/II/III large subunit: ilvB, BSY17_3719; acetolactate synthase I/III small subunit: ilvN.
7. (S)-2-Aceto-2-hydroxybutanoate <=> (R)-3-Hydroxy-3-methyl-2-oxopentanoate (R05069, EC 1.1.1.86). Catalysed by ketol-acid reductoisomerase: ilvC.
8. (R)-3-Hydroxy-3-methyl-2-oxopentanoate <=> (R)-2,3-Dihydroxy-3-methylpentanoate. (R)-2,3-Dihydroxy-3-methylpentanoate + NADP+ <=> (R)-3-Hydroxy-3-methyl-2-oxopentanoate + NADPH + H+ (R05068, EC 1.1.1.86). Catalysed by ketol-acid reductoisomerase: ilvC.
9. (R)-2,3-Dihydroxy-3-methylpentanoate => (S)-3-Methyl-2-oxopentanoic acid. (R)-2,3-Dihydroxy-3-methylpentanoate <=> (S)-3-Methyl-2-oxopentanoic acid + H2O (R05070, EC 4.2.1.9). Catalysed by dihydroxy-acid dehydratase: ilvD.
10. (S)-3-Methyl-2-oxopentanoic acid => L-Isoleucine. L-Isoleucine + 2-Oxoglutarate <=> (S)-3-Methyl-2-oxopentanoic acid + L-Glutamate (R02199, EC 2.6.1.42). Catalysed by branched-chain amino acid aminotransferase: ilvE.

[Leucine biosynthesis, 2-oxoisovalerate => 2-oxoisocaproate (module M00432, complete in this genome)]
1. 3-Methyl-2-oxobutanoic acid + Acetyl-CoA => alpha-Isopropylmalate. alpha-Isopropylmalate + CoA <=> Acetyl-CoA + 3-Methyl-2-oxobutanoic acid + H2O (R01213, EC 2.3.3.13). Catalysed by 2-isopropylmalate synthase: leuA (BSY17_2884).
2. alpha-Isopropylmalate <=> (2R,3S)-3-Isopropylmalate. alpha-Isopropylmalate <=> 2-Isopropylmaleate + H2O (R03968, EC 4.2.1.33). Catalysed by 3-isopropylmalate/(R)-2-methylmalate dehydratase large subunit: leuC (BSY17_1994); 3-isopropylmalate/(R)-2-methylmalate dehydratase small subunit: leuD (BSY17_1996). Then: (2R,3S)-3-Isopropylmalate <=> 2-Isopropylmaleate + H2O (R04001, EC 4.2.1.33). Catalysed by 3-isopropylmalate/(R)-2-methylmalate dehydratase large subunit: leuC; 3-isopropylmalate/(R)-2-methylmalate dehydratase small subunit: leuD.
3. (2R,3S)-3-Isopropylmalate => 4-Methyl-2-oxopentanoate. (2R,3S)-3-Isopropylmalate + NAD+ <=> (2S)-2-Isopropyl-3-oxosuccinate + NADH + H+ (R04426, EC 1.1.1.85). Catalysed by 3-isopropylmalate dehydrogenase: leuB (BSY17_2486). Then: 4-Methyl-2-oxopentanoate + CO2 <=> (2S)-2-Isopropyl-3-oxosuccinate (R01652). Non-enzymatic.

[Isoleucine biosynthesis, pyruvate => 2-oxobutanoate (module M00535, partly present)]
1. Pyruvate => (R)-2-Methylmalate. Reaction R07399. No gene is listed for this step.
2. (R)-2-Methylmalate => 2-Methylmaleate. (R)-2-Methylmalate <=> 2-Methylmaleate + H2O (R03896, EC 4.2.1.35). Catalysed by 3-isopropylmalate/(R)-2-methylmalate dehydratase large subunit: leuC; 3-isopropylmalate/(R)-2-methylmalate dehydratase small subunit: leuD.
3. 2-Methylmaleate => D-erythro-3-Methylmalate. 2-Methylmaleate + H2O <=> D-erythro-3-Methylmalate (R03898, EC 4.2.1.35). Catalysed by 3-isopropylmalate/(R)-2-methylmalate dehydratase large subunit: leuC; 3-isopropylmalate/(R)-2-methylmalate dehydratase small subunit: leuD.
4. D-erythro-3-Methylmalate => 2-Oxobutanoate. 2-Oxobutanoate + CO2 + NADH + H+ <=> D-erythro-3-Methylmalate + NAD+ (R00994, EC 1.1.1.85). Catalysed by 3-isopropylmalate dehydrogenase: leuB.

[Further reactions]
L-Threonine => 2-Oxobutanoate. L-Threonine <=> 2-Oxobutanoate + Ammonia (R00996, EC 4.3.1.19). Catalysed by threonine dehydratase: BSY17_480, ilvA (BSY17_2783).
L-Leucine <=> 4-Methyl-2-oxopentanoate. L-Leucine + 2-Oxoglutarate <=> 4-Methyl-2-oxopentanoate + L-Glutamate (R01090, EC 2.6.1.42). Catalysed by branched-chain amino acid aminotransferase: ilvE.

[Modules complete in this genome]
Valine/isoleucine biosynthesis, pyruvate => valine / 2-oxobutanoate => isoleucine (M00019)
Isoleucine biosynthesis, threonine => 2-oxobutanoate => isoleucine (M00570)
Leucine biosynthesis, 2-oxoisovalerate => 2-oxoisocaproate (M00432)
